A KEGG organism pathway
Organism: Rhodothermus marinus SG0.5JP17-172 (Prokaryotes > Bacteria > Rhodothermota > Rhodothermus)
The steps and any description are KEGG's general ones. This genome's genes are matched to them by orthology.

Reaction sequence 1
Step 1: L-Aspartate => Iminoaspartate. L-Aspartate + Oxygen <=> Iminoaspartate + Hydrogen peroxide (R00481, EC 1.4.3.16). Catalysed by L-aspartate oxidase: Rhom172_1349.
Step 2: Iminoaspartate => Quinolinate. Quinolinate + 2 H2O + Orthophosphate <=> Iminoaspartate + Glycerone phosphate (R04292, EC 2.5.1.72). Catalysed by quinolinate synthase: Rhom172_1751.
Step 3: Quinolinate => Nicotinate D-ribonucleotide. Nicotinate D-ribonucleotide + Diphosphate + CO2 <=> Quinolinate + 5-Phospho-alpha-D-ribose 1-diphosphate (R03348, EC 2.4.2.19). Catalysed by nicotinate-nucleotide pyrophosphorylase (carboxylating): Rhom172_0200.
Step 4: Nicotinate D-ribonucleotide <=> Deamino-NAD+. ATP + Nicotinate D-ribonucleotide <=> Diphosphate + Deamino-NAD+ (R03005, EC 2.7.7.18). Catalysed by nicotinate-nucleotide adenylyltransferase: Rhom172_2203.
Step 5: Deamino-NAD+ => NAD+. ATP + Deamino-NAD+ + L-Glutamine + H2O <=> AMP + Diphosphate + NAD+ + L-Glutamate (R00257, EC 6.3.5.1). Catalysed by NAD+ synthase (glutamine-hydrolysing): Rhom172_2312.

Further reactions
- Succinate semialdehyde => Succinate. Succinate semialdehyde + NAD+ + H2O <=> Succinate + NADH + H+ (R00713, EC 1.2.1.16). Catalysed by succinate-semialdehyde dehydrogenase / glutarate-semialdehyde dehydrogenase: Rhom172_0856.
- Succinate semialdehyde => Succinate. Succinate semialdehyde + NADP+ + H2O <=> Succinate + NADPH + H+ (R00714, EC 1.2.1.16, 1.2.1.79). Catalysed by succinate-semialdehyde dehydrogenase / glutarate-semialdehyde dehydrogenase: Rhom172_0856.
- Nicotinate D-ribonucleotide <=> Nicotinate. Nicotinate D-ribonucleotide + Diphosphate + ADP + Orthophosphate <=> Nicotinate + 5-Phospho-alpha-D-ribose 1-diphosphate + ATP + H2O + H+ (R01724, EC 6.3.4.21). Catalysed by nicotinate phosphoribosyltransferase: Rhom172_0177.
- Nicotinate D-ribonucleotide => Nicotinate D-ribonucleoside. Nicotinate D-ribonucleotide + H2O <=> Nicotinate D-ribonucleoside + Orthophosphate (R03346, EC 3.1.3.5). Catalysed by 5'/3'-nucleotidase: Rhom172_0910.
- Nicotinate D-ribonucleoside <=> Nicotinate. Nicotinate D-ribonucleoside + Orthophosphate <=> Nicotinate + alpha-D-Ribose 1-phosphate + H+ (R02295, EC 2.4.2.1). Catalysed by purine-nucleoside phosphorylase: Rhom172_0708, Rhom172_2219.
- Nicotinamide => Nicotinate. Nicotinamide + H2O <=> Nicotinate + Ammonia (R01268, EC 3.5.1.19). Catalysed by nicotinamidase/pyrazinamidase: Rhom172_2060.
- Nicotinamide D-ribonucleotide <=> NAD+. ATP + Nicotinamide D-ribonucleotide <=> Diphosphate + NAD+ (R00137, EC 2.7.7.18). Catalysed by nicotinate-nucleotide adenylyltransferase: Rhom172_2203.
- NAD+ => NADP+. ATP + NAD+ <=> ADP + NADP+ (R00104, EC 2.7.1.23). Catalysed by NAD+ kinase: Rhom172_1586.
- NAD+ => Nicotinamide. NAD+ + Histone N6-acetyl-L-lysine + H2O <=> Nicotinamide + Histone-L-lysine + O-Acetyl-ADP-ribose + H+ (R10633, EC 2.3.1.286). Catalysed by NAD-dependent protein deacetylase/lipoamidase: Rhom172_2320.
- NAD+ => Nicotinamide. NAD+ + Protein N6-acetyl-L-lysine + H2O <=> Nicotinamide + Protein lysine + O-Acetyl-ADP-ribose + H+ (R10634, EC 2.3.1.286). Catalysed by NAD-dependent protein deacetylase/lipoamidase: Rhom172_2320.
- NAD+ <=> NADP+. NADPH + NAD+ + H+ <=> NADP+ + NADH + H+ (R13176, EC 7.1.1.1). Catalysed by proton-translocating NAD(P)+ transhydrogenase subunit alpha: Rhom172_0702, Rhom172_0703; proton-translocating NAD(P)+ transhydrogenase subunit beta: Rhom172_0704.
- Nicotinamide D-ribonucleotide => Nicotinamide-beta-riboside. Nicotinamide D-ribonucleotide + H2O <=> Nicotinamide-beta-riboside + Orthophosphate (R02323, EC 3.1.3.5). Catalysed by 5'/3'-nucleotidase: Rhom172_0910.
- Nicotinamide-beta-riboside <=> Nicotinamide. Nicotinamide-beta-riboside + Orthophosphate <=> Nicotinamide + alpha-D-Ribose 1-phosphate (R02294, EC 2.4.2.1). Catalysed by purine-nucleoside phosphorylase: Rhom172_0708, Rhom172_2219.

The pathway described above: Nicotinate and nicotinamide metabolism - Rhodothermus marinus SG0.5JP17-172
KEGG pathway rmg00760
Class: Metabolism > Metabolism of cofactors and vitamins

Modules complete in this genome
- NAD biosynthesis, aspartate => quinolinate => NAD (M00115)
